One subsystem of AGORA2 Fusobacterium nucleatum subsp nucleatum ATCC 23726, a genome-scale metabolic model of Fusobacterium nucleatum subsp nucleatum ATCC 23726, version 2.01: 5 reactions and 6 genes.

1. Coproporphyrinogen Oxidase (O2 Required), EC 1.3.3.3
   Coproporphyrinogen III + 2 H+ + O2 => 2 CO2 + 2 H2O + Protoporphyrinogen IX  (cytosol)
   Genes: C4N14_RS09440

2. glutamate-1-semialdehyde aminotransferase, EC 5.4.3.8
   L-Glutamate 1-semialdehyde <=> 5-Amino-4-oxopentanoate  (cytosol)
   Genes: C4N14_RS09555

3. Porphobilinogen Synthase, EC 4.2.1.24
   2 5-Amino-4-oxopentanoate => 2 H2O + H+ + Porphobilinogen  (cytosol)
   Genes: WP_005903230.1 or C4N14_RS09940

4. Hydroxymethylbilane Synthase, EC 2.5.1.61, 4.3.1.8
   H2O + 4 Porphobilinogen => Hydroxymethylbilane + 4 Ammonium  (cytosol)
   Genes: C4N14_RS09030

5. Uroporphyrinogen-Iii Synthase, EC 4.2.1.75
   Hydroxymethylbilane => H2O + Uroporphyrinogen III  (cytosol)
   Genes: C4N14_RS09035

Subsystem: Heme synthesis